One subsystem of Path2Models BMID000000142802, a genome-scale metabolic model of Listeria monocytogenes SLCC5850: 8 reactions and 7 genes.
The model assigns no subsystems; reactions are grouped by the KEGG pathway of their KEGG reaction, so a group may be only a fragment of its pathway. Arrows are two-way because the pipeline did not curate directions.

reaction | equation | compartment | EC | gene rule | PMID
5,10-Methylenetetrahydrofolate:glycine hydroxymethyltransferase | (6R)-5,10-methylenetetrahydrofolate + H2O + glycine <=> L-serine + (6S)-5,6,7,8-tetrahydrofolate | intracellular | 2.1.2.1 | LMOSLCC5850_2543 or LMOSLCC5850_1407 | -
RXN-5341.c | H2O + linamarin <=> beta-D-glucose + 2-hydroxy-2-methylpropanenitrile | intracellular | 3.2.1.21 | LMOSLCC5850_0374 or LMOSLCC5850_1790 or LMOSLCC5850_2792 | -
RXN-9674.c | beta-D-glucose + (2R)-2-hydroxy-2-methylbutanenitrile <=> lotaustralin + H2O | intracellular | 3.2.1.21 | LMOSLCC5850_0374 or LMOSLCC5850_1790 or LMOSLCC5850_2792 | -
RXN-9588.c | H2O + dhurrin <=> beta-D-glucose + (S)-4-hydroxymandelonitrile | intracellular | 3.2.1.-, 3.2.1.21 | LMOSLCC5850_0374 or LMOSLCC5850_1790 or LMOSLCC5850_2792 | -
amygdalin beta-glucosidase | H2O + (R)-amygdalin <=> (R)-prunasin + D-glucopyranose | intracellular | 3.2.1.117, 3.2.1.21 | LMOSLCC5850_0374 or LMOSLCC5850_1790 or LMOSLCC5850_2792 | -
(R)-Prunasin beta-D-glucohydrolase | H2O + (R)-prunasin <=> mandelonitrile + D-glucopyranose | intracellular | 3.2.1.118, 3.2.1.21 | LMOSLCC5850_0374 or LMOSLCC5850_1790 or LMOSLCC5850_2792 | -
L-Asparagine amidohydrolase | NH4(+) + L-aspartate(1-) <=> L-asparagine zwitterion + H2O | intracellular | 3.5.1.1, 3.5.1.38, 3.5.5.4 | LMOSLCC5850_2002 or LMOSLCC5850_1726 | -
L-aspartate:ammonia ligase (AMP-forming) | H(+) + diphosphate(3-) + AMP + L-asparagine zwitterion <=> NH4(+) + ATP + L-aspartate(1-) | intracellular | 6.3.1.1, 6.3.5.4 | LMOSLCC5850_1726 or LMOSLCC5850_2002 | -

Genes: LMOSLCC5850_2002, LMOSLCC5850_1726, LMOSLCC5850_2543, LMOSLCC5850_1407, LMOSLCC5850_0374, LMOSLCC5850_1790, LMOSLCC5850_2792

Subsystem: Cyanoamino acid metabolism